One subsystem of AGORA2 Bacillus cereus AH820, a genome-scale metabolic model of Bacillus cereus AH820, version 2.01: 21 reactions and 41 genes.

1. Deoxyribokinase, EC 2.7.1.15
   ATP + 2-deoxy-D-ribose -> 2-deoxy-D-ribose 5-phosphate(2-) + ADP + proton  (cytosol)
   Genes: BCAH820_RS27640 or WP_001132849.1 or BCAH820_RS03650

2. 2-Deoxy-D-ribose-5-phosphate acetaldehyde-lyase, EC 4.1.2.4
   2-deoxy-D-ribose 5-phosphate(2-) <-> Acetaldehyde + Glyceraldehyde 3-phosphate  (cytosol)
   Genes: BCAH820_RS09680

3. Transaldolase, EC 2.2.1.2
   Glyceraldehyde 3-phosphate + Sedoheptulose 7-phosphate <-> D-Erythrose 4-phosphate + D-Fructose 6-phosphate  (cytosol)
   Genes: 405535.8.3377_41.peg or 405535.8.683_41.peg

4. Sedoheptulose 1,7-bisphosphate D-glyceraldehyde-3-phosphate-lyase, EC 4.1.2.13
   Sedoheptulose 1,7-bisphosphate <-> Dihydroxyacetone phosphate + D-Erythrose 4-phosphate  (cytosol)
   Genes: BCAH820_RS26990

5. Transketolase, EC 2.2.1.1
   D-Erythrose 4-phosphate + D-xylulose 5-phosphate(2-) <-> D-Fructose 6-phosphate + Glyceraldehyde 3-phosphate  (cytosol)
   Genes: 405535.8.3379_42.peg or 405535.8.3685_42.peg

6. D-xylulose-5-phosphate:thiamin diphosphate glycolaldehydetransferase
   proton + Thiamine diphosphate + D-xylulose 5-phosphate(2-) <-> alpha,beta-Dihydroxyethyl-ThDP + Glyceraldehyde 3-phosphate  (cytosol)
   Genes: WP_000366447.1

7. Transketolase, EC 2.2.1.1
   alpha-D-Ribose 5-phosphate + D-xylulose 5-phosphate(2-) <-> Glyceraldehyde 3-phosphate + Sedoheptulose 7-phosphate  (cytosol)
   Genes: 405535.8.3379_42.peg or 405535.8.3685_42.peg

8. ATPSedoheptulose 7-phosphate 1-phosphotransferase, EC 2.7.1.11
   ATP + Sedoheptulose 7-phosphate -> ADP + proton + Sedoheptulose 1,7-bisphosphate  (cytosol)
   Genes: BCAH820_RS23460 or (BCAH820_RS00100 or WP_000148227.1 or BCAH820_RS00105)

9. 2-Deoxy-D-Ribose 1-Phosphate 1, 5-Phosphomutase Ec:5.4.2.7
   2-Deoxy-D-ribose 1-phosphate <-> 2-deoxy-D-ribose 5-phosphate(2-)  (cytosol)
   Genes: (WP_001046067.1 or BCAH820_RS20475) or (BCAH820_RS11665 or WP_000902136.1)

10. glucose 6-phosphate dehydrogenase
   D-Glucose 6-phosphate + Nicotinamide adenine dinucleotide phosphate -> 6-phospho-D-glucono-1,5-lactone + proton + Nicotinamide adenine dinucleotide phosphate - reduced  (cytosol)
   Genes: BCAH820_RS16980 or WP_000445343.1

11. 6-Phosphogluconolactonase, EC 3.1.1.31
   6-phospho-D-glucono-1,5-lactone + Water -> 6-Phospho-D-gluconate + proton  (cytosol)
   Genes: 405535.8.3374_32.peg

12. Phosphogluconate Dehydrogenase, EC 1.1.1.351, 1.1.1.44
   6-Phospho-D-gluconate + Nicotinamide adenine dinucleotide phosphate -> Carbon dioxide + Nicotinamide adenine dinucleotide phosphate - reduced + D-ribulose 5-phosphate(2-)  (cytosol)
   Genes: 405535.8.174_18.peg or 405535.8.3378_18.peg

13. Ribulose 5-Phosphate 3-Epimerase, EC 5.1.3.1
   D-ribulose 5-phosphate(2-) <-> D-xylulose 5-phosphate(2-)  (cytosol)
   Genes: (WP_000589966.1 or BCAH820_RS19285) or (BCAH820_RS06510 or WP_000864162.1)

14. Ribose-5-Phosphate Isomerase, EC 5.3.1.6
   alpha-D-Ribose 5-phosphate <-> D-ribulose 5-phosphate(2-)  (cytosol)
   Genes: BCAH820_RS14005 or BCAH820_RS26905 or (WP_000364536.1 or WP_000869544.1)

15. gluconokinase, EC 2.7.1.12
   ATP + D-gluconate -> 6-Phospho-D-gluconate + ADP + proton  (cytosol)
   Genes: (BCAH820_RS11540 or BCAH820_RS11535 or BCAH820_RS00925 or BCAH820_RS16955) or (BCAH820_RS00925 or BCAH820_RS16955 or BCAH820_RS11535 or BCAH820_RS11540)

16. beta-D-Glucose:NAD+ 1-oxoreductase, EC 1.1.1.47
   beta D-glucose + Nicotinamide adenine dinucleotide <-> Gluconolactone + proton + Nicotinamide adenine dinucleotide - reduced  (cytosol)
   Genes: 405535.8.3997_16.peg or 405535.8.4828_16.peg

17. beta-D-Glucose:NADP+ 1-oxoreductase, EC 1.1.1.47
   beta D-glucose + Nicotinamide adenine dinucleotide phosphate <-> Gluconolactone + proton + Nicotinamide adenine dinucleotide phosphate - reduced  (cytosol)
   Genes: 405535.8.3997_16.peg or 405535.8.4828_16.peg

18. Phosphopentomutase, EC 5.4.2.-, 5.4.2.2, 5.4.2.7
   alpha-D-Ribose 1-phosphate <-> alpha-D-Ribose 5-phosphate  (cytosol)
   Genes: (WP_001046067.1 or BCAH820_RS20475) or (WP_000902136.1 or BCAH820_RS11665)

19. Phosphoribosylpyrophosphate Synthetase, EC 2.7.6.1
   ATP + alpha-D-Ribose 5-phosphate <-> AMP + proton + 5-Phospho-alpha-D-ribose 1-diphosphate  (cytosol)
   Genes: BCAH820_RS00285 or WP_000107420.1

20. Ribokinase, EC 2.7.1.15
   ATP + D-ribose -> ADP + proton + alpha-D-Ribose 5-phosphate  (cytosol)
   Genes: BCAH820_RS27640 or WP_001132849.1 or BCAH820_RS03650

21. D-Ribulokinase, EC 2.7.1.47
   ATP + D-ribulose -> ADP + proton + D-ribulose 5-phosphate(2-)  (cytosol)
   Genes: BCAH820_RS02160 or WP_001092689.1

Subsystem: Pentose phosphate pathway